Metabolic pathways - Halopseudomonas sp. SMJS2 (part 5 of 5)
KEGG pathway hasm01100
Organism: Halopseudomonas sp. SMJS2 (Prokaryotes > Bacteria > other Gammaproteobacteria > Halopseudomonas)
The steps and any description are KEGG's general ones. This genome's genes are matched to them by orthology.

Further reactions
- Inositol 1-phosphate <=> myo-Inositol. Inositol 1-phosphate + H2O <=> myo-Inositol + Orthophosphate (R01185, EC 3.1.3.25). Catalysed by myo-inositol-1(or 4)-monophosphatase: suhB.
- Menaquinone <=> Menaquinol. Menaquinone + H+ + NADH <=> Menaquinol + NAD+ (R02964, EC 1.6.5.2). Catalysed by NAD(P)H dehydrogenase (quinone): wrbA (QAO71_08775).
- 2-Polyprenyl-6-methoxy-1,4-benzoquinone <=> 2-Polyprenyl-3-methyl-6-methoxy-1,4-benzoquinone. 2-Polyprenyl-6-methoxy-1,4-benzoquinone + S-Adenosyl-L-methionine <=> 2-Polyprenyl-3-methyl-6-methoxy-1,4-benzoquinone + S-Adenosyl-L-homocysteine (R08774). Catalysed by demethylmenaquinone methyltransferase / 2-methoxy-6-polyprenyl-1,4-benzoquinol methylase: ubiE.
- 2-Polyprenyl-3-methyl-6-methoxy-1,4-benzoquinone <=> 2-Polyprenyl-3-methyl-5-hydroxy-6-methoxy-1,4-benzoquinone. 2-Polyprenyl-3-methyl-6-methoxy-1,4-benzoquinone + Reduced acceptor + Oxygen <=> 2-Polyprenyl-3-methyl-5-hydroxy-6-methoxy-1,4-benzoquinone + Acceptor + H2O (R08775, EC 1.14.13.-). Catalysed by 3-demethoxyubiquinol 3-hydroxylase: coq7.
- Carboxynorspermidine <=> Norspermidine. Carboxynorspermidine <=> Norspermidine + CO2 (R09082, EC 4.1.1.96). Catalysed by carboxynorspermidine decarboxylase: nspC (QAO71_01910).
- UDP-N-acetylmuramoyl-L-alanyl-D-glutamyl-6-carboxy-L-lysyl-D-alanyl-D-alanine <=> Undecaprenyl-diphospho-N-acetylmuramoyl-L-alanyl-D-glutamyl-meso-2,6-diaminopimeloyl-D-alanyl-D-alanine. UDP-N-acetylmuramoyl-L-alanyl-D-glutamyl-6-carboxy-L-lysyl-D-alanyl-D-alanine + di-trans,poly-cis-Undecaprenyl phosphate <=> UMP + Undecaprenyl-diphospho-N-acetylmuramoyl-L-alanyl-D-glutamyl-meso-2,6-diaminopimeloyl-D-alanyl-D-alanine (R05630, EC 2.7.8.13). Catalysed by phospho-N-acetylmuramoyl-pentapeptide-transferase: mraY (QAO71_13285).
- UDP-glucose <=> D-Glucose 1-phosphate. UDP-glucose + H2O <=> UMP + D-Glucose 1-phosphate (R00287, EC 3.6.1.9). Catalysed by nucleoside triphosphate diphosphatase: mazG.
- D-Glucuronolactone <=> D-Glucarate. D-Glucuronolactone + NAD+ + 2 H2O <=> D-Glucarate + NADH + H+ (R02957, EC 1.2.1.3). Catalysed by aldehyde dehydrogenase (NAD+): QAO71_08320.
- O-Succinyl-L-homoserine <=> L-Homocysteine. O-Succinyl-L-homoserine + Hydrogen sulfide <=> L-Homocysteine + Succinate (R01288, EC 2.5.1.-). Catalysed by O-succinylhomoserine sulfhydrylase: QAO71_09160.
- Toluate <=> cis-1,2-Dihydroxy-4-methylcyclohexa-3,5-diene-1-carboxylate. Toluate + Oxygen + NADPH + H+ <=> cis-1,2-Dihydroxy-4-methylcyclohexa-3,5-diene-1-carboxylate + NADP+ (R05291, EC 1.14.12.-). Catalysed by benzoate/toluate 1,2-dioxygenase subunit alpha: QAO71_14890; benzoate/toluate 1,2-dioxygenase subunit beta: benB.
- cis-1,2-Dihydroxy-4-methylcyclohexa-3,5-diene-1-carboxylate <=> 4-Methylcatechol. cis-1,2-Dihydroxy-4-methylcyclohexa-3,5-diene-1-carboxylate + NADP+ <=> 4-Methylcatechol + CO2 + NADPH + H+ (R05293, EC 1.3.1.67). Catalysed by dihydroxycyclohexadiene carboxylate dehydrogenase: benD.
- Indole-3-acetaldehyde <=> Indole-3-acetate. Indole-3-acetaldehyde + NAD+ + H2O <=> Indole-3-acetate + NADH + H+ (R02678, EC 1.2.1.3). Catalysed by aldehyde dehydrogenase (NAD+): QAO71_08320.
- (Indol-3-yl)acetamide <=> Indole-3-acetate. (Indol-3-yl)acetamide + H2O <=> Indole-3-acetate + Ammonia (R03096, EC 3.5.1.4). Catalysed by amidase: QAO71_00040.
- 4-Hydroxybenzoyl-CoA <=> 4-Hydroxybenzoate. 4-Hydroxybenzoyl-CoA + H2O <=> 4-Hydroxybenzoate + CoA (R01301, EC 3.1.2.23). Catalysed by 4-hydroxybenzoyl-CoA thioesterase: ybgC (QAO71_11980).
- 3-Hydroxyanthranilate <=> Cinnavalininate. 2 3-Hydroxyanthranilate + 4 Oxygen <=> Cinnavalininate + 2 Superoxide + 2 Hydrogen peroxide + 2 H+ (R02670, EC 1.11.1.6). Catalysed by catalase: QAO71_01060, QAO71_01480.
- Nicotinate D-ribonucleotide <=> Deamino-NAD+. Deamino-NAD+ + H2O <=> AMP + Nicotinate D-ribonucleotide (R03004, EC 3.6.1.9). Catalysed by nucleoside triphosphate diphosphatase: mazG.
- Nicotinate D-ribonucleotide <=> Nicotinate D-ribonucleoside. Nicotinate D-ribonucleotide + H2O <=> Nicotinate D-ribonucleoside + Orthophosphate (R03346, EC 3.1.3.5). Catalysed by 5'-nucleotidase: QAO71_03445; 5'/3'-nucleotidase: surE.
- NAD+ <=> NADP+. ATP + NAD+ <=> ADP + NADP+ (R00104, EC 2.7.1.23). Catalysed by NAD+ kinase: QAO71_06985.
- NAD+ <=> NADP+. NADPH + NAD+ <=> NADP+ + NADH (R00112, EC 1.6.1.1). Catalysed by NAD(P) transhydrogenase: sthA (QAO71_08935).
- NAD+ <=> NADP+. NADPH + NAD+ + H+ <=> NADP+ + NADH + H+ (R13176, EC 7.1.1.1). Catalysed by proton-translocating NAD(P)+ transhydrogenase subunit alpha: QAO71_08385, QAO71_08390; proton-translocating NAD(P)+ transhydrogenase subunit beta: QAO71_08380.
- dGDP <=> dGTP. dGTP + Pyruvate <=> dGDP + Phosphoenolpyruvate (R01858, EC 2.7.1.40). Catalysed by pyruvate kinase: pyk.
- dGDP <=> dGMP. ATP + dGMP <=> ADP + dGDP (R02090, EC 2.7.4.8). Catalysed by guanylate kinase: gmk.
- Links Enzyme N6-(lipoyl)lysine + 4-Methyl-2-oxopentanoate and [Dihydrolipoyllysine-residue (2-methylpropanoyl)transferase] S-(3-methylbutanoyl)dihydrolipoyllysine. 4-Methyl-2-oxopentanoate + Enzyme N6-(lipoyl)lysine <=> [Dihydrolipoyllysine-residue (2-methylpropanoyl)transferase] S-(3-methylbutanoyl)dihydrolipoyllysine + CO2 (R01702, EC 1.2.4.4). Catalysed by 2-oxoisovalerate dehydrogenase E1 component subunit alpha: pdhA; 2-oxoisovalerate dehydrogenase E1 component subunit beta: QAO71_16045.
- (1R,6S)-1,6-Dihydroxycyclohexa-2,4-diene-1-carboxylate <=> Benzoate. Benzoate + NADPH + H+ + Oxygen <=> (1R,6S)-1,6-Dihydroxycyclohexa-2,4-diene-1-carboxylate + NADP+ (R05622, EC 1.14.12.10). Catalysed by benzoate/toluate 1,2-dioxygenase subunit alpha: QAO71_14890; benzoate/toluate 1,2-dioxygenase subunit beta: benB.
- L-Citrulline <=> L-Arginine. L-Arginine + H2O <=> L-Citrulline + Ammonia (R00552, EC 3.5.3.6). Catalysed by arginine deiminase: QAO71_08365.
- 4-Guanidinobutanamide <=> 4-Guanidinobutanoate. 4-Guanidinobutanamide + H2O <=> 4-Guanidinobutanoate + Ammonia (R03180, EC 3.5.1.4). Catalysed by amidase: QAO71_00040.
- Indole <=> L-Tryptophan. L-Serine + Indole <=> L-Tryptophan + H2O (R00674, EC 4.2.1.20). Catalysed by tryptophan synthase alpha chain: trpA; tryptophan synthase beta chain: trpB.
- O-Phospho-L-serine <=> L-Cysteine. O-Phospho-L-serine + Hydrogen sulfide <=> L-Cysteine + Orthophosphate (R07274, EC 2.5.1.47). Catalysed by cysteine synthase: cysK.
- Thiamine <=> 5-(2-Hydroxyethyl)-4-methylthiazole + 4-Amino-5-hydroxymethyl-2-methylpyrimidine. Thiamine + H2O <=> 4-Amino-5-hydroxymethyl-2-methylpyrimidine + 5-(2-Hydroxyethyl)-4-methylthiazole + H+ (R02133, EC 3.5.99.2). Catalysed by thiaminase (transcriptional activator TenA): tenA (QAO71_16475).
- 4-Amino-5-aminomethyl-2-methylpyrimidine <=> 4-Amino-5-hydroxymethyl-2-methylpyrimidine. 4-Amino-5-aminomethyl-2-methylpyrimidine + H2O <=> 4-Amino-5-hydroxymethyl-2-methylpyrimidine + Ammonia (R09993, EC 3.5.99.2). Catalysed by thiaminase (transcriptional activator TenA): tenA.
- Androstenedione <=> Androsta-1,4-diene-3,17-dione. Androstenedione + Acceptor <=> Androsta-1,4-diene-3,17-dione + Reduced acceptor (R09884, EC 1.3.99.4). Catalysed by 3-oxosteroid 1-dehydrogenase: QAO71_12400.
- Androsta-1,4-diene-3,17-dione <=> 9alpha-Hydroxyandrosta-1,4-diene-3,17-dione. Androsta-1,4-diene-3,17-dione + 2 Reduced ferredoxin + 2 H+ + Oxygen <=> 9alpha-Hydroxyandrosta-1,4-diene-3,17-dione + 2 Oxidized ferredoxin + H2O (R09860, EC 1.14.15.30). Catalysed by 3-ketosteroid 9alpha-monooxygenase subunit A: QAO71_12475; 3-ketosteroid 9alpha-monooxygenase subunit B: QAO71_12390.
- 3-Hydroxy-9,10-secoandrosta-1,3,5(10)-triene-9,17-dione <=> 3,4-Dihydroxy-9,10-secoandrosta-1,3,5(10)-triene-9,17-dione. 3-Hydroxy-9,10-secoandrosta-1,3,5(10)-triene-9,17-dione + Reduced FMN + Oxygen <=> 3,4-Dihydroxy-9,10-secoandrosta-1,3,5(10)-triene-9,17-dione + FMN + H2O (R09819, EC 1.14.14.12). Catalysed by 3-hydroxy-9,10-secoandrosta-1,3,5(10)-triene-9,17-dione monooxygenase: QAO71_12405.
- 3,4-Dihydroxy-9,10-secoandrosta-1,3,5(10)-triene-9,17-dione <=> 3-Hydroxy-5,9,17-trioxo-4,5:9,10-disecoandrosta-1(10),2-dien-4-oate. 3,4-Dihydroxy-9,10-secoandrosta-1,3,5(10)-triene-9,17-dione + Oxygen <=> 3-Hydroxy-5,9,17-trioxo-4,5:9,10-disecoandrosta-1(10),2-dien-4-oate (R04597, EC 1.13.11.25). Catalysed by 3,4-dihydroxy-9,10-secoandrosta-1,3,5(10)-triene-9,17-dione 4,5-dioxygenase: QAO71_12600.
- 3-Hydroxy-5,9,17-trioxo-4,5:9,10-disecoandrosta-1(10),2-dien-4-oate <=> 3-[(3aS,4S,7aS)-7a-Methyl-1,5-dioxo-octahydro-1H-inden-4-yl]propanoate. 3-Hydroxy-5,9,17-trioxo-4,5:9,10-disecoandrosta-1(10),2-dien-4-oate + H2O <=> 3-[(3aS,4S,7aS)-7a-Methyl-1,5-dioxo-octahydro-1H-inden-4-yl]propanoate + (2Z,4Z)-2-Hydroxyhexa-2,4-dienoate (R09883, EC 3.7.1.17). Catalysed by 4,5:9,10-diseco-3-hydroxy-5,9,17-trioxoandrosta-1(10),2-diene-4-oate hydrolase: QAO71_12665.
- dTTP <=> dTMP. dTTP + H2O <=> dTMP + Diphosphate (R11323, EC 3.6.1.9). Catalysed by nucleoside triphosphate diphosphatase: mazG.
- dTMP <=> Thymine. dTMP + H2O <=> Thymine + 2-Deoxy-D-ribose 1-phosphate (R12956, EC 3.2.2.10). Catalysed by pyrimidine/purine-5'-nucleotide nucleosidase: ppnN.
- Thymidine <=> dTMP. dTMP + H2O <=> Thymidine + Orthophosphate (R01569, EC 3.1.3.5). Catalysed by 5'-nucleotidase: QAO71_03445; 5'/3'-nucleotidase: surE.
- Pimeloyl-CoA <=> 6-Carboxyhex-2-enoyl-CoA. Pimeloyl-CoA + NAD+ <=> 6-Carboxyhex-2-enoyl-CoA + NADH + H+ (R05311, EC 1.3.1.62). Catalysed by pimeloyl-CoA dehydrogenase large subunit: QAO71_15995; pimeloyl-CoA dehydrogenase small subunit: QAO71_16000.
- 3-Hydroxypimeloyl-CoA <=> 3-Oxopimeloyl-CoA. 3-Hydroxypimeloyl-CoA + NAD+ <=> 3-Oxopimeloyl-CoA + NADH + H+ (R05305, EC 1.1.1.35). Catalysed by 3-hydroxyacyl-CoA dehydrogenase / enoyl-CoA hydratase / 3-hydroxybutyryl-CoA epimerase / enoyl-CoA isomerase: fadB; 3-hydroxyacyl-CoA dehydrogenase: QAO71_15990.
- 3-Oxopimeloyl-CoA <=> Glutaryl-CoA. 3-Oxopimeloyl-CoA + CoA <=> Glutaryl-CoA + Acetyl-CoA (R05586, EC 2.3.1.16). Catalysed by acetyl-CoA acyltransferase: QAO71_06000, fadA, QAO71_12525, QAO71_12560.
- Urea <=> Urea-1-carboxylate. ATP + Urea + HCO3- <=> ADP + Orthophosphate + Urea-1-carboxylate (R00774, EC 6.3.4.6). Catalysed by urea/guanidine carboxylase: uca (QAO71_13755).
- O-Acetyl-L-serine <=> S-Sulfo-L-cysteine. O-Acetyl-L-serine + Thiosulfate <=> S-Sulfo-L-cysteine + Acetate (R03132, EC 2.5.1.144). Catalysed by S-sulfo-L-cysteine synthase (O-acetyl-L-serine-dependent): cysM (QAO71_03840).
- Galactosylceramide <=> Sulfatide. Sulfatide + H2O <=> Galactosylceramide + Sulfate (R04856, EC 3.1.6.1). Catalysed by arylsulfatase: QAO71_12960.
- Reduced FMN <=> Prenylated FMNH2. Dimethylallyl phosphate + Reduced FMN <=> Prenylated FMNH2 + Orthophosphate (R11225, EC 2.5.1.129). Catalysed by flavin prenyltransferase: QAO71_11255.
- S-Formylglutathione <=> Formate. S-Formylglutathione + H2O <=> Formate + Glutathione (R00527, EC 3.1.2.12). Catalysed by S-formylglutathione hydrolase: fghA (QAO71_10990).
- Propanoate <=> Propanoyl-CoA. ATP + Propanoate + CoA <=> AMP + Diphosphate + Propanoyl-CoA (R00925, EC 6.2.1.1). Catalysed by acetyl-CoA synthetase: acs.
- D-Tagatose 6-phosphate <=> D-Tagatose 1,6-bisphosphate. D-Tagatose 6-phosphate + ATP <=> D-Tagatose 1,6-bisphosphate + ADP (R03236, EC 2.7.1.11). Catalysed by ATP-dependent phosphofructokinase / diphosphate-dependent phosphofructokinase: QAO71_11265.
- myo-Inositol 4-phosphate <=> myo-Inositol. myo-Inositol 4-phosphate + H2O <=> myo-Inositol + Orthophosphate (R01186, EC 3.1.3.25). Catalysed by myo-inositol-1(or 4)-monophosphatase: suhB.
- Agmatine <=> N-Carbamoylputrescine. Agmatine + H2O <=> N-Carbamoylputrescine + Ammonia (R01416, EC 3.5.3.12). Catalysed by agmatine deiminase: aguA (QAO71_15255).
- N-Carbamoylputrescine <=> Putrescine. N-Carbamoylputrescine + H2O <=> Putrescine + CO2 + Ammonia (R01152, EC 3.5.1.53). Catalysed by N-carbamoylputrescine amidase: aguB (QAO71_15260).
- 4-Aminobutyraldehyde <=> 4-Aminobutanoate. 4-Aminobutyraldehyde + NADP+ + H2O <=> 4-Aminobutanoate + NADPH + H+ (R01986, EC 1.2.1.3). Catalysed by aldehyde dehydrogenase (NAD+): QAO71_08320.
- 4-Aminobutyraldehyde <=> 4-Aminobutanoate. 4-Aminobutyraldehyde + NAD+ + H2O <=> 4-Aminobutanoate + NADH + H+ (R02549, EC 1.2.1.3). Catalysed by aldehyde dehydrogenase (NAD+): QAO71_08320.
- Putrescine <=> 4-Aminobutyraldehyde. Putrescine + Pyruvate <=> 4-Aminobutyraldehyde + L-Alanine (R08714, EC 2.6.1.113). Catalysed by putrescine---pyruvate transaminase: QAO71_15455.
- Carboxyspermidine <=> Spermidine. Carboxyspermidine <=> Spermidine + CO2 (R09081, EC 4.1.1.96). Catalysed by carboxynorspermidine decarboxylase: nspC.
- N-Methylhydantoin <=> N-Carbamoylsarcosine. ATP + N-Methylhydantoin + 2 H2O <=> ADP + Orthophosphate + N-Carbamoylsarcosine (R03187, EC 3.5.2.14). Catalysed by N-methylhydantoinase B: QAO71_15295.
- 3'-Phosphoadenylyl sulfate <=> Adenylyl sulfate. 3'-Phosphoadenylyl sulfate + H2O <=> Adenylyl sulfate + Orthophosphate (R00508, EC 3.1.3.7). Catalysed by 3'(2'), 5'-bisphosphate nucleotidase: cysQ (QAO71_12675).
- sn-Glycerol 3-phosphate <=> Glycerone phosphate. sn-Glycerol 3-phosphate + NAD+ <=> Glycerone phosphate + NADH + H+ (R00842, EC 1.1.1.94). Catalysed by glycerol-3-phosphate dehydrogenase (NAD(P)+): QAO71_09360.
- sn-Glycerol 3-phosphate <=> Glycerone phosphate. sn-Glycerol 3-phosphate + NADP+ <=> Glycerone phosphate + NADPH + H+ (R00844, EC 1.1.1.94). Catalysed by glycerol-3-phosphate dehydrogenase (NAD(P)+): QAO71_09360.
- 1,2-Diacyl-sn-glycerol <=> Phosphatidate. ATP + 1,2-Diacyl-sn-glycerol <=> ADP + Phosphatidate (R02240, EC 2.7.1.107). Catalysed by diacylglycerol kinase (ATP): QAO71_12285.
- Phytic acid <=> D-myo-Inositol 1,2,4,5,6-pentakisphosphate. Phytic acid + H2O <=> D-myo-Inositol 1,2,4,5,6-pentakisphosphate + Orthophosphate (R03371, EC 3.1.3.8). Catalysed by 3-phytase: QAO71_00705.
- CDP-diacylglycerol <=> Phosphatidylglycerophosphate. CDP-diacylglycerol + sn-Glycerol 3-phosphate <=> CMP + Phosphatidylglycerophosphate (R01801, EC 2.7.8.5). Catalysed by CDP-diacylglycerol---glycerol-3-phosphate 3-phosphatidyltransferase: pgsA (QAO71_07835).
- Cys-Gly <=> Glycine + L-Cysteine. Cys-Gly + H2O <=> L-Cysteine + Glycine (R00899, EC 3.4.11.1, 3.4.11.2). Catalysed by leucyl aminopeptidase: QAO71_02925; aminopeptidase N: pepN (QAO71_07010).
- Glutathione <=> R-S-Glutathione. RX + Glutathione <=> Halide + R-S-Glutathione (R03522, EC 2.5.1.18). Catalysed by glutathione S-transferase: QAO71_06405, QAO71_16385.
- R-S-Cysteinylglycine <=> S-Substituted L-cysteine. R-S-Cysteinylglycine + H2O <=> S-Substituted L-cysteine + Glycine (R04951, EC 3.4.11.1, 3.4.11.2). Catalysed by leucyl aminopeptidase: QAO71_02925; aminopeptidase N: pepN.
- Glutathione disulfide <=> Glutathione. 2 Glutathione + NADP+ <=> Glutathione disulfide + NADPH + H+ (R00115, EC 1.8.1.7). Catalysed by glutathione reductase (NADPH): gorA (QAO71_07950).
- Nitroalkane <=> Nitrite. Ethylnitronate + Oxygen + Reduced FMN <=> Acetaldehyde + Nitrite + FMN + H2O (R00025, EC 1.13.12.16). Catalysed by nitronate monooxygenase: QAO71_13500.
- Peptide <=> L-Proline. Peptide + H2O <=> L-Proline + Peptide (R00135, EC 3.4.11.5). Catalysed by proline iminopeptidase: pip (QAO71_01085).
- (R)-Malate <=> Pyruvate. (R)-Malate + NAD+ <=> Pyruvate + CO2 + NADH + H+ (R00215, EC 1.1.1.83). Catalysed by tartrate dehydrogenase/decarboxylase / D-malate dehydrogenase: QAO71_09775.
- L-Asparagine <=> L-Aspartate. L-Asparagine + H2O <=> L-Aspartate + Ammonia (R00485, EC 3.5.1.1). Catalysed by L-asparaginase: QAO71_02630.
- Formamide <=> Ammonia. Formamide + H2O <=> Formate + Ammonia (R00524, EC 3.5.1.49). Catalysed by formamidase: QAO71_00030.
- ITP <=> IMP. ITP + H2O <=> IMP + Diphosphate (R00720, EC 3.6.1.66). Catalysed by XTP/dITP diphosphohydrolase: rdgB; nucleoside triphosphate diphosphatase: mazG.
- ITP <=> IDP. ATP + IDP <=> ADP + ITP (R00722, EC 2.7.4.6). Catalysed by nucleoside-diphosphate kinase: ndk.
- ADP-ribose <=> D-Ribose 5-phosphate. ADP-ribose + H2O <=> AMP + D-Ribose 5-phosphate (R01054, EC 3.6.1.-). Catalysed by ADP compounds hydrolase: nudE (QAO71_13930).
- Butanal <=> Butanoyl-CoA. Butanal + CoA + NAD+ <=> Butanoyl-CoA + NADH + H+ (R01172, EC 1.2.1.10, 1.2.1.87). Catalysed by acetaldehyde/propanal dehydrogenase: QAO71_12435.
- O-Acetyl-L-homoserine <=> L-Homocysteine. O-Acetyl-L-homoserine + Hydrogen sulfide <=> L-Homocysteine + Acetate (R01287, EC 2.5.1.49). Catalysed by O-acetylhomoserine (thiol)-lyase: QAO71_14750.
- Acyl-[acyl-carrier protein] <=> trans-2,3-Dehydroacyl-[acyl-carrier protein]. Acyl-[acyl-carrier protein] + NADP+ <=> trans-2,3-Dehydroacyl-[acyl-carrier protein] + NADPH + H+ (R01404, EC 1.3.1.10). Catalysed by enoyl-[acyl-carrier protein] reductase I: fabI.
- Cob(I)alamin <=> Cobamide coenzyme. ATP + Cob(I)alamin <=> Triphosphate + Cobamide coenzyme (R01492, EC 2.5.1.17). Catalysed by cob(I)alamin adenosyltransferase: cobO.
- 2-Amino-2-deoxy-D-gluconate <=> 2-Dehydro-3-deoxy-D-gluconate. 2-Amino-2-deoxy-D-gluconate <=> 2-Dehydro-3-deoxy-D-gluconate + Ammonia (R01544, EC 4.3.1.9). Catalysed by glucosaminate ammonia-lyase: trxB (QAO71_13645).
- Deoxycytidine <=> dCMP. dCMP + H2O <=> Deoxycytidine + Orthophosphate (R01664, EC 3.1.3.5). Catalysed by 5'-nucleotidase: QAO71_03445; 5'/3'-nucleotidase: surE.
- (R)-S-Lactoylglutathione <=> (R)-Lactate. (R)-S-Lactoylglutathione + H2O <=> Glutathione + (R)-Lactate (R01736, EC 3.1.2.6). Catalysed by hydroxyacylglutathione hydrolase: QAO71_13690.
- O-Acetyl-L-homoserine <=> L-Homoserine. Acetyl-CoA + L-Homoserine <=> CoA + O-Acetyl-L-homoserine (R01776, EC 2.3.1.31). Catalysed by homoserine O-acetyltransferase/O-succinyltransferase: QAO71_00790.
- O-Acetyl-L-homoserine <=> L-Homocysteine. O-Acetyl-L-homoserine + Thiosulfate + Thioredoxin + H+ <=> L-Homocysteine + Sulfite + Thioredoxin disulfide + Acetate (R02026). Catalysed by O-acetylhomoserine (thiol)-lyase: QAO71_14750.
- Imidazole-4-acetaldehyde <=> Imidazole-4-acetate. Imidazole-4-acetaldehyde + NAD+ + H2O <=> Imidazole-4-acetate + NADH + H+ (R04065, EC 1.2.1.3). Catalysed by aldehyde dehydrogenase (NAD+): QAO71_08320.
- Nicotinamide-beta-riboside <=> Nicotinamide D-ribonucleotide. Nicotinamide D-ribonucleotide + H2O <=> Nicotinamide-beta-riboside + Orthophosphate (R02323, EC 3.1.3.5). Catalysed by 5'-nucleotidase: QAO71_03445; 5'/3'-nucleotidase: surE.
- Nicotinamide D-ribonucleotide <=> NAD+. NAD+ + H2O <=> AMP + Nicotinamide D-ribonucleotide (R00103, EC 3.6.1.9). Catalysed by nucleoside triphosphate diphosphatase: mazG.
- Deoxyuridine <=> dUMP. dUMP + H2O <=> Deoxyuridine + Orthophosphate (R02102, EC 3.1.3.5). Catalysed by 5'-nucleotidase: QAO71_03445; 5'/3'-nucleotidase: surE.
- (R)-S-Lactoylglutathione <=> Methylglyoxal. (R)-S-Lactoylglutathione <=> Glutathione + Methylglyoxal (R02530, EC 4.4.1.5). Catalysed by lactoylglutathione lyase: gloA (QAO71_09570).
- 3-Oxoacyl-[acyl-carrier protein] <=> (3R)-3-Hydroxyacyl-[acyl-carrier protein]. (3R)-3-Hydroxyacyl-[acyl-carrier protein] + NADP+ <=> 3-Oxoacyl-[acyl-carrier protein] + NADPH + H+ (R02767, EC 1.1.1.100). Catalysed by 3-oxoacyl-[acyl-carrier protein] reductase: fabG, QAO71_12775.
- (3R)-3-Hydroxyacyl-[acyl-carrier protein] <=> trans-2,3-Dehydroacyl-[acyl-carrier protein]. (3R)-3-Hydroxyacyl-[acyl-carrier protein] <=> trans-2,3-Dehydroacyl-[acyl-carrier protein] + H2O (R10208, EC 4.2.1.59). Catalysed by 3-hydroxyacyl-[acyl-carrier protein] dehydratase / trans-2-decenoyl-[acyl-carrier protein] isomerase: fabA; 3-hydroxyacyl-[acyl-carrier-protein] dehydratase: fabZ.
- UDP-N-acetylmuramoyl-L-alanine <=> UDP-N-acetylmuramoyl-L-alanyl-D-glutamate. ATP + UDP-N-acetylmuramoyl-L-alanine + D-Glutamate <=> ADP + Orthophosphate + UDP-N-acetylmuramoyl-L-alanyl-D-glutamate (R02783, EC 6.3.2.9). Catalysed by UDP-N-acetylmuramoylalanine--D-glutamate ligase: murD (QAO71_13280).
- UDPMurNAc(oyl-L-Ala-D-gamma-Glu-L-Lys-D-Ala-D-Ala) <=> MurAc(oyl-L-Ala-D-gamma-Glu-L-Lys-D-Ala-D-Ala)-diphospho-undecaprenol. UDPMurNAc(oyl-L-Ala-D-gamma-Glu-L-Lys-D-Ala-D-Ala) + di-trans,poly-cis-Undecaprenyl phosphate <=> UMP + MurAc(oyl-L-Ala-D-gamma-Glu-L-Lys-D-Ala-D-Ala)-diphospho-undecaprenol (R05629, EC 2.7.8.13). Catalysed by phospho-N-acetylmuramoyl-pentapeptide-transferase: mraY.
- XTP <=> Xanthosine 5'-phosphate. XTP + H2O <=> Xanthosine 5'-phosphate + Diphosphate (R02720, EC 3.6.1.66). Catalysed by XTP/dITP diphosphohydrolase: rdgB.
- UDP-N-acetylmuramoyl-L-alanine <=> UDP-N-acetylmuramate. ATP + UDP-N-acetylmuramate + L-Alanine <=> ADP + Orthophosphate + UDP-N-acetylmuramoyl-L-alanine (R03193, EC 6.3.2.8). Catalysed by UDP-N-acetylmuramate--alanine ligase: murC (QAO71_13265).
- 4-Trimethylammoniobutanal <=> 4-Trimethylammoniobutanoate. 4-Trimethylammoniobutanal + NAD+ + H2O <=> 4-Trimethylammoniobutanoate + NADH + H+ (R03283, EC 1.2.1.3). Catalysed by aldehyde dehydrogenase (NAD+): QAO71_08320.
- 3'-AMP <=> Adenosine. 3'-AMP + H2O <=> Adenosine + Orthophosphate (R01562, EC 3.1.3.6). Catalysed by 5'/3'-nucleotidase: surE.
- 3'-UMP <=> Uridine. 3'-UMP + H2O <=> Uridine + Orthophosphate (R01877, EC 3.1.3.6). Catalysed by 5'/3'-nucleotidase: surE.
- Cyanate <=> Carbamate. Cyanate + H+ + HCO3- <=> CO2 + Carbamate (R03546, EC 4.2.1.104). Catalysed by cyanate lyase: cynS (QAO71_14955).
- Carbamate <=> Carbamoyl phosphate. ATP + Carbamate <=> ADP + Carbamoyl phosphate (R01395, EC 2.7.2.2, 6.3.5.5). Catalysed by carbamate kinase: arcC; carbamoyl-phosphate synthase large subunit: carB; carbamoyl-phosphate synthase small subunit: carA.
- L-Selenocysteine <=> L-Alanine + Hydrogen selenide. L-Selenocysteine + Reduced acceptor <=> Hydrogen selenide + L-Alanine + Acceptor (R03599, EC 4.4.1.16). Catalysed by cysteine desulfurase / selenocysteine lyase: QAO71_08295.
- Hydrogen selenide <=> Selenophosphoric acid. ATP + Hydrogen selenide + H2O <=> AMP + Selenophosphoric acid + Orthophosphate (R03595, EC 2.7.9.3). Catalysed by selenide, water dikinase: selD (QAO71_09300).
- Glutaminyl-tRNA <=> L-Glutamine. ATP + L-Glutamine + tRNA(Gln) <=> AMP + Diphosphate + Glutaminyl-tRNA (R03652, EC 6.1.1.18). Catalysed by glutaminyl-tRNA synthetase: QAO71_08410.
- Phylloquinone <=> Phylloquinol. Phylloquinone + NADH + H+ <=> Phylloquinol + NAD+ (R03816, EC 1.6.5.2). Catalysed by NAD(P)H dehydrogenase (quinone): wrbA.
- Glutaminyl-tRNA <=> L-Glutamyl-tRNA(Gln). Glutaminyl-tRNA + L-Glutamate + Orthophosphate + ADP <=> L-Glutamyl-tRNA(Gln) + L-Glutamine + ATP + H2O (R03905, EC 6.3.5.7). Catalysed by aspartyl-tRNA(Asn)/glutamyl-tRNA(Gln) amidotransferase subunit A: gatA (QAO71_02580); aspartyl-tRNA(Asn)/glutamyl-tRNA(Gln) amidotransferase subunit B: gatB (QAO71_02575); aspartyl-tRNA(Asn)/glutamyl-tRNA(Gln) amidotransferase subunit C: gatC (QAO71_02585).
- 3'-CMP <=> Cytidine. 3'-CMP + H2O <=> Cytidine + Orthophosphate (R02370, EC 3.1.3.6). Catalysed by 5'/3'-nucleotidase: surE.
- 2-Hydroxyglutarate <=> 2-Hydroxyglutaryl-CoA. Acetyl-CoA + 2-Hydroxyglutarate <=> Acetate + 2-Hydroxyglutaryl-CoA (R04000, EC 2.8.3.12). Catalysed by glutaconate CoA-transferase, subunit A: QAO71_14940; glutaconate CoA-transferase, subunit B: QAO71_14935.
- 3-Hydroxyisovaleryl-CoA <=> 3-Methylcrotonyl-CoA. 3-Hydroxyisovaleryl-CoA <=> 3-Methylcrotonyl-CoA + H2O (R04137, EC 4.2.1.17). Catalysed by enoyl-CoA hydratase: QAO71_12365; 3-hydroxyacyl-CoA dehydrogenase / enoyl-CoA hydratase / 3-hydroxybutyryl-CoA epimerase / enoyl-CoA isomerase: fadB.
- (2S,3S)-3-Hydroxy-2-methylbutanoyl-CoA <=> 2-Methylacetoacetyl-CoA. (2S,3S)-3-Hydroxy-2-methylbutanoyl-CoA + NAD+ <=> 2-Methylacetoacetyl-CoA + NADH + H+ (R04203, EC 1.1.1.35). Catalysed by 3-hydroxyacyl-CoA dehydrogenase / enoyl-CoA hydratase / 3-hydroxybutyryl-CoA epimerase / enoyl-CoA isomerase: fadB.
- (2S,3S)-3-Hydroxy-2-methylbutanoyl-CoA <=> 2-Methylbut-2-enoyl-CoA. (2S,3S)-3-Hydroxy-2-methylbutanoyl-CoA <=> 2-Methylbut-2-enoyl-CoA + H2O (R04204, EC 4.2.1.17). Catalysed by enoyl-CoA hydratase: QAO71_12365; 3-hydroxyacyl-CoA dehydrogenase / enoyl-CoA hydratase / 3-hydroxybutyryl-CoA epimerase / enoyl-CoA isomerase: fadB.
- 2-Methylbut-2-enoyl-CoA <=> (S)-2-Methylbutanoyl-CoA. (S)-2-Methylbutanoyl-CoA + Acceptor <=> 2-Methylbut-2-enoyl-CoA + Reduced acceptor (R03172, EC 1.3.8.1, 1.3.8.7). Catalysed by butyryl-CoA dehydrogenase: QAO71_11535; acyl-CoA dehydrogenase: QAO71_06030, QAO71_08580, QAO71_10820, QAO71_15395, QAO71_16210.
- 5-Hydroxyindoleacetaldehyde <=> 5-Hydroxyindoleacetate. 5-Hydroxyindoleacetaldehyde + NAD+ + H2O <=> 5-Hydroxyindoleacetate + H+ + NADH (R04903, EC 1.2.1.3). Catalysed by aldehyde dehydrogenase (NAD+): QAO71_08320.
- Selenohomocysteine <=> L-Selenomethionine. Selenohomocysteine + 5-Methyltetrahydropteroyltri-L-glutamate <=> L-Selenomethionine + Tetrahydropteroyltri-L-glutamate (R09365, EC 2.1.1.13, 2.1.1.14). Catalysed by 5-methyltetrahydrofolate--homocysteine methyltransferase: metH; 5-methyltetrahydropteroyltriglutamate--homocysteine methyltransferase: QAO71_15420.
- L-Selenomethionine <=> Selenomethionyl-tRNA(Met). ATP + L-Selenomethionine + tRNA(Met) <=> AMP + Diphosphate + Selenomethionyl-tRNA(Met) (R04773, EC 6.1.1.10). Catalysed by methionyl-tRNA synthetase: metG (QAO71_09495).
- Guanosine 3'-phosphate <=> Guanosine. Guanosine 3'-phosphate + H2O <=> Guanosine + Orthophosphate (R02148, EC 3.1.3.6). Catalysed by 5'/3'-nucleotidase: surE.
- Ethanol <=> Acetaldehyde. Ethanol + 2 Ferricytochrome c <=> 2 Ferrocytochrome c + Acetaldehyde + 2 H+ (R05198, EC 1.1.2.8). Catalysed by alcohol dehydrogenase (cytochrome c): exaA (QAO71_08055).
- trans-3-Chloroacrylic acid <=> trans-3-Chloroallyl aldehyde. trans-3-Chloroallyl aldehyde + H2O <=> trans-3-Chloroacrylic acid + 2 H+ (R05237, EC 1.2.1.3). Catalysed by aldehyde dehydrogenase (NAD+): QAO71_08320.
- cis-3-Chloroacrylic acid <=> cis-3-Chloroallyl aldehyde. cis-3-Chloroallyl aldehyde + H2O <=> cis-3-Chloroacrylic acid + 2 H+ (R05238, EC 1.2.1.3). Catalysed by aldehyde dehydrogenase (NAD+): QAO71_08320.
- Chloroacetic acid <=> Chloroacetaldehyde. Chloroacetaldehyde + NAD+ + H2O <=> Chloroacetic acid + NADH + H+ (R05286, EC 1.2.1.3). Catalysed by aldehyde dehydrogenase (NAD+): QAO71_08320.
- Chloroacetaldehyde <=> 2-Chloroethanol. 2-Chloroethanol + 2 Ferricytochrome c <=> Chloroacetaldehyde + 2 Ferrocytochrome c + 2 H+ (R05285, EC 1.1.2.8). Catalysed by alcohol dehydrogenase (cytochrome c): exaA.
- Adipyl-CoA <=> 5-Carboxy-2-pentenoyl-CoA. Adipyl-CoA + FAD <=> 5-Carboxy-2-pentenoyl-CoA + FADH2 (R06943, EC 1.3.99.-). Catalysed by acyl-CoA dehydrogenase: QAO71_07520.
- (R,R)-Tartaric acid <=> 2-Hydroxy-3-oxosuccinate. (R,R)-Tartaric acid + NAD+ <=> 2-Hydroxy-3-oxosuccinate + NADH + H+ (R06180, EC 1.1.1.93). Catalysed by tartrate dehydrogenase/decarboxylase / D-malate dehydrogenase: QAO71_09775.
- 2-Fluorobenzoate <=> 2-Fluorocyclohexadiene-cis,cis-1,2-diol-1-carboxylate. 2-Fluorobenzoate + NADH + H+ + Oxygen <=> 2-Fluorocyclohexadiene-cis,cis-1,2-diol-1-carboxylate + NAD+ (R08100, EC 1.14.12.10). Catalysed by benzoate/toluate 1,2-dioxygenase subunit alpha: QAO71_14890; benzoate/toluate 1,2-dioxygenase subunit beta: benB.
- 3-Fluorobenzoate <=> 5-Fluorocyclohexadiene-cis,cis-1,2-diol-1-carboxylate. 3-Fluorobenzoate + NADH + H+ + Oxygen <=> 5-Fluorocyclohexadiene-cis,cis-1,2-diol-1-carboxylate + NAD+ (R08109, EC 1.14.12.10). Catalysed by benzoate/toluate 1,2-dioxygenase subunit alpha: QAO71_14890; benzoate/toluate 1,2-dioxygenase subunit beta: benB.
- 5-Fluorocyclohexadiene-cis,cis-1,2-diol-1-carboxylate <=> 4-Fluorocatechol. 5-Fluorocyclohexadiene-cis,cis-1,2-diol-1-carboxylate + NAD+ <=> 4-Fluorocatechol + NADH + CO2 + H+ (R08112, EC 1.3.1.25). Catalysed by dihydroxycyclohexadiene carboxylate dehydrogenase: benD.
- 4-Fluorocatechol <=> 3-Fluoro-cis,cis-muconate. 4-Fluorocatechol + Oxygen <=> 3-Fluoro-cis,cis-muconate (R08115, EC 1.13.11.1). Catalysed by catechol 1,2-dioxygenase: catA.
- 3-Fluoro-cis,cis-muconate <=> 4-Fluoromuconolactone (R08116, EC 5.5.1.1). Catalysed by muconate cycloisomerase: QAO71_14905.
- 4-Fluorobenzoate <=> 4-Fluorocyclohexadiene-cis,cis-1,2-diol-1-carboxylate. 4-Fluorobenzoate + NADH + H+ + Oxygen <=> 4-Fluorocyclohexadiene-cis,cis-1,2-diol-1-carboxylate + NAD+ (R08110, EC 1.14.12.10). Catalysed by benzoate/toluate 1,2-dioxygenase subunit alpha: QAO71_14890; benzoate/toluate 1,2-dioxygenase subunit beta: benB.
- 4-Fluorocyclohexadiene-cis,cis-1,2-diol-1-carboxylate <=> 4-Fluorocatechol. 4-Fluorocyclohexadiene-cis,cis-1,2-diol-1-carboxylate + NAD+ <=> 4-Fluorocatechol + NADH + CO2 + H+ (R08113, EC 1.3.1.25). Catalysed by dihydroxycyclohexadiene carboxylate dehydrogenase: benD.
- (S)-2-Aminobutanoate <=> 2-Oxobutanoate. (S)-2-Aminobutanoate + 2-Oxoglutarate <=> 2-Oxobutanoate + L-Glutamate (R10991, EC 2.6.1.42). Catalysed by branched-chain amino acid aminotransferase: QAO71_04650.
- gamma-L-Glutamyl-L-2-aminobutyrate <=> Ophthalmate. ATP + gamma-L-Glutamyl-L-2-aminobutyrate + Glycine <=> ADP + Orthophosphate + Ophthalmate (R10994, EC 6.3.2.3). Catalysed by glutathione synthase: gshB.
- H. pylori KDO2-lipid IVA <=> Stearoyl-KDO2-lipid IVA. Octadecanoyl-[acyl-carrier protein] + H. pylori KDO2-lipid IVA <=> Stearoyl-KDO2-lipid IVA + Acyl-carrier protein (R12193, EC 2.3.1.-). Catalysed by Kdo2-lipid IVA lauroyltransferase/acyltransferase: QAO71_00125, QAO71_05505.
- Acyl-[acyl-carrier protein] + Malonyl-[acyl-carrier protein] <=> 3-Oxoacyl-[acyl-carrier protein] + CO2 + Acyl-carrier protein (R02768, EC 2.3.1.179, 2.3.1.41). Catalysed by 3-oxoacyl-[acyl-carrier-protein] synthase I: fabB; 3-oxoacyl-[acyl-carrier-protein] synthase II: fabF.

Other genes on the map
- ccoN (QAO71_09970): (GenBank) cytochrome-c oxidase, cbb3-type subunit I [K00404; EC 7.1.1.9]
- ccoO (QAO71_09975): (GenBank) cytochrome-c oxidase, cbb3-type subunit II [K00405]
- ccoP (QAO71_09985): (GenBank) cytochrome-c oxidase, cbb3-type subunit III [K00406]
- petA (QAO71_13370): (GenBank) ubiquinol-cytochrome c reductase iron-sulfur subunit [K00411; EC 7.1.1.8]
- QAO71_13365: cytochrome bc complex cytochrome b subunit [K00412]
- QAO71_13360: cytochrome c1 [K00413]
- QAO71_16095: acyl-CoA desaturase [K00507; EC 1.14.19.1]
- atpB (QAO71_16760): (GenBank) F0F1 ATP synthase subunit A [K02108]
- QAO71_16750: F0F1 ATP synthase subunit B [K02109]
- atpE (QAO71_16755): (GenBank) F0F1 ATP synthase subunit C [K02110]
- atpA (QAO71_16740): (GenBank) F0F1 ATP synthase subunit alpha [K02111; EC 7.1.2.2, 7.2.2.1]
- atpD (QAO71_16730): (GenBank) F0F1 ATP synthase subunit beta [K02112; EC 7.1.2.2, 7.2.2.1]
- QAO71_16745: F0F1 ATP synthase subunit delta [K02113]
- QAO71_16725: F0F1 ATP synthase subunit epsilon [K02114]
- atpG (QAO71_16735): (GenBank) F0F1 ATP synthase subunit gamma [K02115]
- QAO71_00395: cytochrome c oxidase assembly protein [K02258]
- ctaD (QAO71_00400): (GenBank) cytochrome c oxidase subunit I [K02274; EC 7.1.1.9]
- waaF (QAO71_04655): (GenBank) lipopolysaccharide heptosyltransferase II [K02843; EC 2.4.99.24]
- QAO71_13300: penicillin-binding protein 2 [K03587; EC 3.4.16.4]
- QAO71_02825: NAD(P)/FAD-dependent oxidoreductase [K03885; EC 1.6.5.9]
- mrcB (QAO71_02315): (GenBank) penicillin-binding protein 1B [K05365; EC 2.4.99.28, 3.4.16.4]

Modules complete in this genome
- Valine/isoleucine biosynthesis, pyruvate => valine / 2-oxobutanoate => isoleucine (M00019)
- Serine biosynthesis, glycerate-3P => serine (M00020)
- Shikimate pathway, phosphoenolpyruvate + erythrose-4P => chorismate (M00022)
- Phenylalanine biosynthesis, chorismate => phenylpyruvate => phenylalanine (M00024)
- De novo purine biosynthesis, PRPP + glutamine => IMP (M00048)
- Adenine ribonucleotide biosynthesis, IMP => ADP,ATP (M00049)
- Guanine ribonucleotide biosynthesis, IMP => GDP,GTP (M00050)
- Pyrimidine ribonucleotide biosynthesis, UMP => UDP/UTP,CDP/CTP (M00052)
- Cytochrome c oxidase, cbb3-type (M00156)
- Deoxyribonucleotide biosynthesis, ADP/GDP/CDP/UDP => dATP/dGTP/dCTP/dUTP (M00053)
- Tyrosine biosynthesis, chorismate => arogenate => tyrosine (M00040)
- beta-Oxidation, acyl-CoA synthesis (M00086)
- CMP-KDO biosynthesis, ribulose-5P => CMP-KDO (M00063)
- PRPP biosynthesis, ribose-5P => PRPP (M00005)
- Pentose phosphate pathway, non-oxidative phase, fructose-6P => ribose-5P (M00007)
- Proline biosynthesis, glutamate => proline (M00015)
- Lysine biosynthesis, succinyl-DAP pathway, aspartate => lysine (M00016)
- Threonine biosynthesis, aspartate => homoserine => threonine (M00018)
- Cytochrome bc1 complex respiratory unit (M00151)
- Cytochrome c oxidase, prokaryotes (M00155)
- Isoleucine biosynthesis, threonine => 2-oxobutanoate => isoleucine (M00570)
- F-type ATPase, prokaryotes and chloroplasts (M00157)
- Leucine biosynthesis, 2-oxoisovalerate => 2-oxoisocaproate (M00432)
- Fatty acid biosynthesis, elongation (M00083)
- beta-Oxidation (M00087)
- Phosphatidylethanolamine (PE) biosynthesis, PA => PS => PE (M00093)
- Arginine biosynthesis, ornithine => arginine (M00844)
- Pyrimidine deoxyribonucleotide biosynthesis, UDP => dTTP (M00938)
- UDP-GlcNAc biosynthesis, prokaryotes, Fru-6P => UDP-GlcNAc (M00909)
- UDP-QuiNAc biosynthesis, UDP-GlcNAc => UDP-QuiNAc (M01009)
- UDP-ManNAcA biosynthesis, UDP-GlcNAc => UDP-ManNAcA (M01014)
- GDP-D-Rha biosynthesis, GDP-Man => GDP-D-Rha (M01018)
